Methionine and cysteine metabolism in Staphylococcus aureus A10102
Subsystem of AGORA2 Staphylococcus aureus A10102, a genome-scale metabolic model of Staphylococcus aureus A10102, version 2.01. It holds 19 reactions and 20 genes.

reaction | equation | compartment | EC | gene rule | PMID
5MTHCYST: Methyltransferase | 5 Methyltetrahydropteroyltri L glutamate + S-Adenosyl-L-homocysteine + H+ ⇌ S-Adenosyl-L-methionine + Tetrahydropteroyltri L glutamate | cytosol | 2.1.1.- | SAQG_RS10455 | -
AHCYSNS_r: S-adenosylhomocysteine nucleosidase reversible | S-Adenosyl-L-homocysteine + H2O ⇌ Adenine + S-Ribosyl-L-homocysteine | cytosol | 3.2.2.9 | SAQG_RS13890 and SAQG_RS13890 | -
RHCCE: S-ribosylhomocysteine cleavage enzyme | S-Ribosyl-L-homocysteine → 4,5-dihydroxy-2,3-pentanedione + L-homocysteine | cytosol | 4.4.1.21 | SAQG_RS17240 | -
CYSTS: Cystathionine Beta-Synthase | L-homocysteine + L-serine → L-cystathionine + H2O | cytosol | 4.2.1.22 | 553601.3.1095_8.peg or 553601.3.2463_5.peg | -
CYSTGL: Cystathionine G-Lyase | L-cystathionine + H2O → 2-Oxobutanoate + L-cysteine + Ammonium | cytosol | 4.4.1.1 | SAQG_RS10830 | -
SHSL4r: O-succinylhomoserine lyase (elimination), reversible | H2O + O-Succinyl-L-homoserine ⇌ 2-Oxobutanoate + H+ + Ammonium + Succinate | cytosol | 4.2.99.9 | SAQG_RS10470 | -
SHSL1r: O-succinylhomoserine lyase reversible | L-cysteine + O-Succinyl-L-homoserine ⇌ L-cystathionine + H+ + Succinate | cytosol | 4.2.99.9 | SAQG_RS10470 | -
CYSTL: cystathionine b-lyase | L-cystathionine + H2O → L-homocysteine + Ammonium + Pyruvate | cytosol | 4.4.1.8 | SAQG_RS10465 | -
METS: Methionine Synthase | 5-Methyltetrahydrofolate + L-homocysteine → H+ + L-methionine + 5,6,7,8-Tetrahydrofolate | cytosol | 2.1.1.13 | - | -
METAT: Methionine Adenosyltransferase | ATP + H2O + L-methionine → S-Adenosyl-L-methionine + phosphate + Diphosphate | cytosol | 2.5.1.6 | SAQG_RS14940 | -
METSOXR1r: L-methionine-S-oxide reductase, reversible | L-Methionine Sulfoxide + Reduced thioredoxin ⇌ H2O + L-methionine + Oxidized thioredoxin | cytosol | 1.8.4.13, 1.8.4.14 | SAQG_RS11665 or SAQG_RS0104680 | -
CYSS3r: cysteine synthase (Thiosulfate) | O-Acetyl-L-serine + Reduced thioredoxin + thiosulfate(2-) ⇌ Acetate + L-cysteine + H+ + Sulfite + Oxidized thioredoxin | cytosol | 2.5.1.47 | SAQG_RS0105340 or SAQG_RS14400 | -
CYSDS: Cysteine Desulfhydrase | L-cysteine + H2O → Hydrogen sulfide + Ammonium + Pyruvate | cytosol | 4.4.1.1 | SAQG_RS10830 or SAQG_RS10465 | -
CYSS: cysteine synthase | O-Acetyl-L-serine + Hydrogen sulfide → Acetate + L-cysteine + H+ | cytosol | 2.5.1.47 | 553601.3.1095_8.peg or 553601.3.2463_5.peg | -
METB1: O-Acetyl-L-homoserine succinate-lyase (adding cysteine) | O-Acetyl-L-homoserine + L-cysteine → Acetate + L-cystathionine + H+ | cytosol | 2.5.1.48 | 553601.3.1016.peg | -
MTHPTGHM: 5 methyltetrahydropteroyltriglutamate homocysteine S methyltransferase | 5 Methyltetrahydropteroyltri L glutamate + L-homocysteine → L-methionine + Tetrahydropteroyltri L glutamate | cytosol | 2.1.1.14 | 553601.3.1013_18.peg | -
HSERTA: homoserine O-trans-acetylase | Acetyl-CoA + L-homoserine ⇌ O-Acetyl-L-homoserine + CoA | cytosol | 2.3.1.31 | 553601.3.1334.peg | -
SERATi: Serine acetyltransferase (EC 2.3.1.30) | Acetyl-CoA + L-serine → O-Acetyl-L-serine + CoA | cytosol | 2.3.1.30 | 553601.3.2257_1.peg or 553601.3.2713_3.peg | -
r0060: L-Serine Ammonia-Lyase Ec:4.3.1.17 | L-serine → Ammonium + Pyruvate | cytosol | 4.3.1.17 | SAQG_RS08825 and SAQG_RS08820 | -